MAG1 (Sahak212/metabolic_models): beta-alanine biosynthesis I
Organism: an organism or community that the file does not name
3 reactions and 1 gene.

1. Tryptamine:oxygen oxidoreductase(deaminating)(flavin-containing), EC 1.4.3.4, 1.4.3.9
   H2O + O2 + Tryptamine → NH3 + H2O2 + Indoleacetaldehyde  (cytosol)

2. p-cumic alcohol:NAD+ oxidoreductase, EC 1.2.1.8
   H2O + NAD + Betaine aldehyde → 2 H+ + NADH + BET  (cytosol)
   Genes: gnl_Prokka_MAG1_2_1930225_1931640

3. p-Cumic alcohol:NADP+ oxidoreductase, EC 1.2.1.8
   H2O + NADP + Betaine aldehyde ⇌ 2 H+ + NADPH + BET  (cytosol)
   Genes: gnl_Prokka_MAG1_2_1930225_1931640